Steroid hormone biosynthesis in Escherichia coli str. K-12 substr. MG1655 (part 3 of 3)
Subsystem of results_no_weight_file (opencobra/cobratoolbox), a genome-scale metabolic model of Escherichia coli str. K-12 substr. MG1655. It holds 411 reactions.
The model file names no subsystems; reactions are grouped by the subsystem or pathway that their identifiers have in BiGG, VMH, KEGG or MetaCyc, so a group may be only a fragment of its pathway.

275. 3'-Phosphoadenylylsulfate:phenolic-steroid sulfotransferase
   paps + Estradiol c ⇌ pap + Estradiol-17beta 3-sulfate  (periplasm)

276. 3'-Phosphoadenylylsulfate:phenolic-steroid sulfotransferase
   paps + 2-Methoxyestrone ⇌ pap + 2-Methoxyestrone 3-sulfate  (periplasm)

277. 3'-Phosphoadenylylsulfate:phenolic-steroid sulfotransferase
   paps + 2-Methoxyestradiol-17beta ⇌ pap + 2-Methoxyestradiol-17beta 3-sulfate  (periplasm)

278. 3'-Phosphoadenylylsulfate:estrone 3-sulfotransferase
   paps + Estrone cytosol ⇌ pap + Estrone 3-sulfate  (periplasm)

279. Estrone 3-sulfate sulfohydrolase
   H2O + Estrone 3-sulfate ⇌ so4 + Estrone cytosol  (periplasm)

280. Estradiol-17alpha:NAD+ 17-oxidoreductase
   Nicotinamide adenine dinucleotide + 17alpha-Estradiol ⇌ H+ + Nicotinamide adenine dinucleotide - reduced + Estrone cytosol  (periplasm)

281. Estradiol-17alpha:NADP+ 16-oxidoreductase
   Nicotinamide adenine dinucleotide phosphate + 17alpha-Estradiol ⇌ H+ + Nicotinamide adenine dinucleotide phosphate - reduced + Estrone cytosol  (periplasm)

282. Aromatase
   for + H2O + Oxidized flavoprotein + Estrone cytosol ⇌ O2 + Reduced flavoprotein + 19-Oxoandrostendione  (periplasm)

283. Aromatase
   O2 + Reduced flavoprotein + Androst-4-ene-3,17-dione ⇌ H2O + Oxidized flavoprotein + 19-Hydroxyandrostenedione  (periplasm)

284. Androstenedione 7alpha-hydroxylase
   O2 + Reduced flavoprotein + Androst-4-ene-3,17-dione ⇌ H2O + Oxidized flavoprotein + 7alpha-Hydroxyandrostenedione  (periplasm)

285. Aromatase
   O2 + Reduced flavoprotein + Tststerone c ⇌ H2O + Oxidized flavoprotein + 19-Hydroxytestosterone  (periplasm)

286. testosterone 7alpha-hydroxylase
   O2 + Reduced flavoprotein + Tststerone c ⇌ H2O + Oxidized flavoprotein + 7alpha-Hydroxytestosterone  (periplasm)

287. Aromatase
   for + H2O + Estradiol c + Oxidized flavoprotein ⇌ O2 + Reduced flavoprotein + 19-Oxotestosterone  (periplasm)

288. Aromatase
   O2 + Reduced flavoprotein + 19-Hydroxyandrostenedione ⇌ 2 H2O + Oxidized flavoprotein + 19-Oxoandrostendione  (periplasm)

289. Aromatase
   O2 + Reduced flavoprotein + 19-Hydroxytestosterone ⇌ 2 H2O + Oxidized flavoprotein + 19-Oxotestosterone  (periplasm)

290. rxn06779
   A + 7alpha-Hydroxytestosterone ⇌ AH2 + 7alpha-Hydroxyandrostenedione  (periplasm)

291. Androst-4-ene-3,17-dione,hydrogen-donor:oxygen oxidoreductase
   O2 + AH2 + Androst-4-ene-3,17-dione ⇌ H2O + A + Testololactone  (periplasm)

292. Progesterone,hydrogen-donor:oxygen oxidoreductase
   O2 + AH2 + Prgstrn c ⇌ H2O + A + 17alpha-Hydroxyprogesterone  (periplasm)

293. 17alpha-Hydroxyprogesterone acetaldehyde-lyase
   17alpha-Hydroxyprogesterone ⇌ Acetaldehyde + Androst-4-ene-3,17-dione  (periplasm)

294. 17alpha-Hydroxypregnenolone acetaldehyde-lyase
   17alpha-Hydroxypregnenolone ⇌ Acetaldehyde + dhea  (periplasm)

295. 3beta-Hydroxyandrost-5-en-17-one:NAD+ 3-oxidoreductase
   Nicotinamide adenine dinucleotide + dhea ⇌ H+ + Nicotinamide adenine dinucleotide - reduced + Androst-4-ene-3,17-dione  (periplasm)

296. 5beta-androstane-3,17-dione:NADP+ 4,5-oxidoreductase
   Nicotinamide adenine dinucleotide phosphate + 5beta-Androstane-3,17-dione ⇌ H+ + Nicotinamide adenine dinucleotide phosphate - reduced + Androst-4-ene-3,17-dione  (periplasm)

297. Testosterone:NAD+ oxidoreductase
   Nicotinamide adenine dinucleotide + Tststerone c ⇌ H+ + Nicotinamide adenine dinucleotide - reduced + Androst-4-ene-3,17-dione  (periplasm)

298. Testosterone:NADP+ 17-oxidoreductase
   Nicotinamide adenine dinucleotide phosphate + Tststerone c ⇌ H+ + Nicotinamide adenine dinucleotide phosphate - reduced + Androst-4-ene-3,17-dione  (periplasm)

299. Androstenedione,reduced-adrenal-ferredoxin:oxygen oxidoreductase
   O2 + Reduced adrenodoxin + Androst-4-ene-3,17-dione ⇌ H2O + Oxidized adrenodoxin + 11beta-Hydroxyandrost-4-ene-3,17-dione  (periplasm)

300. Cholesterol:oxygen oxidoreductase (side-chain-cleaving)
   H+ + O2 + Chsterol c + 2 Reduced adrenodoxin ⇌ H2O + 7 alpha-Hydroxycholesterol + 2 Oxidized adrenodoxin  (periplasm)

301. rxn11562
   H+ + O2 + Chsterol c + 2 Reduced adrenodoxin ⇌ H2O + 2 Oxidized adrenodoxin + 22beta-Hydroxycholesterol  (periplasm)

302. Corticosterone,reduced-adrenal-ferredoxin:oxygen oxidoreductase
   O2 + Reduced adrenodoxin + Corticosterone ⇌ H2O + Oxidized adrenodoxin + 18-Hydroxycorticosterone  (periplasm)

303. rxn11980
   O2 + Reduced adrenodoxin + 18-Hydroxycorticosterone ⇌ 2 H2O + Oxidized adrenodoxin + Aldstrn c  (periplasm)

304. 20alpha,22beta-Dihydroxycholesterol,ferredoxin:oxygen oxidoreductase
   2 H+ + O2 + 2 Reduced adrenodoxin + 20alpha,22beta-Dihydroxycholesterol ⇌ 2 H2O + 2 Oxidized adrenodoxin + Prgnlone c + 4-Methylpentanal  (periplasm)

305. 17alpha,20alpha-Dihydroxycholesterol:oxygen oxidoreductase
   4 H+ + 2 O2 + 4 Reduced adrenodoxin + 17alpha,20alpha-Dihydroxycholesterol ⇌ 3 H2O + 4 Oxidized adrenodoxin + 4-Methylpentanal + 17alpha-Hydroxypregnenolone  (periplasm)

306. 17alpha-Hydroxypregnenolone:NAD+ 3-oxidoreductase
   Nicotinamide adenine dinucleotide + 17alpha-Hydroxypregnenolone ⇌ H+ + Nicotinamide adenine dinucleotide - reduced + 17alpha-Hydroxyprogesterone  (periplasm)

307. 17alpha,20alpha-Dihydroxypregn-4-en-3-one:NADP+ 20-oxidoreductase
   Nicotinamide adenine dinucleotide phosphate + 17alpha,20alpha-Dihydroxypregn-4-en-3-one ⇌ H+ + Nicotinamide adenine dinucleotide phosphate - reduced + 17alpha-Hydroxyprogesterone  (periplasm)

308. 17alpha-Hydroxyprogesterone,hydrogen-donor:oxygen oxidoreductase
   O2 + AH2 + 17alpha-Hydroxyprogesterone ⇌ H2O + A + 11docrtsl c  (periplasm)

309. Steroid,reduced ferredoxin:oxygen oxidoreductase (11-hydroxylating)
   O2 + Reducedferredoxin + 11docrtsl c ⇌ H2O + Oxidizedferredoxin + Crtsl c  (periplasm)

310. Progesterone,reduced ferredoxin:oxygen oxidoreductase
   O2 + Reducedferredoxin + Prgstrn c ⇌ H2O + Oxidizedferredoxin + 11beta-Hydroxyprogesterone  (periplasm)

311. Steroid,reduced-adrenal-ferredoxin:oxygen oxidoreductase
   O2 + Reducedferredoxin + 17alpha-Hydroxyprogesterone ⇌ H2O + Oxidizedferredoxin + 21-Deoxycortisol  (periplasm)

312. 11-Deoxycorticosterone,reduced ferredoxin:oxygen oxidoreductase
   O2 + Reducedferredoxin + 11-Deoxycorticosterone ⇌ H2O + Oxidizedferredoxin + Corticosterone  (periplasm)

313. 17alpha,21-Dihydroxypregnenolone:oxygen oxidoreductase
   O2 + Reducedferredoxin + 17alpha,21-Dihydroxypregnenolone ⇌ H2O + Oxidizedferredoxin + 11beta,17alpha,21-Trihydroxypregnenolone  (periplasm)

314. Cortisol delta5-delat4-isomerase
   H+ + Nicotinamide adenine dinucleotide - reduced + Crtsl c ⇌ Nicotinamide adenine dinucleotide + 11beta,17alpha,21-Trihydroxypregnenolone  (periplasm)

315. Corticosterone:NADP+ 11-oxidoreductase
   Nicotinamide adenine dinucleotide phosphate + Corticosterone ⇌ H+ + Nicotinamide adenine dinucleotide phosphate - reduced + 11-Dehydrocorticosterone  (periplasm)

316. R08994
   11-Dehydrocorticosterone ⇌ 21-Hydroxy-5beta-pregnane-3,11,20-trione  (periplasm)

317. 3alpha,21-Dihydroxy-5beta-pregnane-11,20-dione:NAD+ oxidoreductase
   Nicotinamide adenine dinucleotide + 5beta-Pregnane-3alpha,21-diol-11,20-dione ⇌ H+ + Nicotinamide adenine dinucleotide - reduced + 21-Hydroxy-5beta-pregnane-3,11,20-trione  (periplasm)

318. 3alpha,21-Dihydroxy-5beta-pregnane-11,20-dione:NADP+ oxidoreductase
   Nicotinamide adenine dinucleotide phosphate + 5beta-Pregnane-3alpha,21-diol-11,20-dione ⇌ H+ + Nicotinamide adenine dinucleotide phosphate - reduced + 21-Hydroxy-5beta-pregnane-3,11,20-trione  (periplasm)

319. 11beta-Hydroxyprogesterone,hydrogen-donor:oxygen oxidoreductase
   O2 + AH2 + 11beta-Hydroxyprogesterone ⇌ H2O + A + Corticosterone  (periplasm)

320. Progesterone,hydrogen-donor:oxygen oxidoreductase (21-hydroxylating)
   O2 + AH2 + Prgstrn c ⇌ H2O + A + 11-Deoxycorticosterone  (periplasm)

321. 21-Hydroxypregnenolone:NAD+ 3-oxidoreductase
   Nicotinamide adenine dinucleotide + 21-Hydroxypregnenolone ⇌ H+ + Nicotinamide adenine dinucleotide - reduced + 11-Deoxycorticosterone  (periplasm)

322. 5alpha-Dihydrodeoxycorticosterone:NADP+ 5-oxidoreductase
   H+ + Nicotinamide adenine dinucleotide phosphate - reduced + 11-Deoxycorticosterone ⇌ Nicotinamide adenine dinucleotide phosphate + Allopregnane-21-ol-3,20-dione  (periplasm)

323. 3alpha,21-dihydroxy-5alpha-pregnan-20-one:NADP+ 3-oxidoreductase(A-specific)
   H+ + Nicotinamide adenine dinucleotide phosphate - reduced + Allopregnane-21-ol-3,20-dione ⇌ Nicotinamide adenine dinucleotide phosphate + 5-alpha-THDOC  (periplasm)

324. Progesterone,hydrogen-donor:oxygen oxidoreductase
   O2 + AH2 + Prgstrn c ⇌ H2O + A + 11alpha-Hydroxyprogesterone  (periplasm)

325. 5beta-Pregnane-3,20-dione:(acceptor) delta4-oxidoreductase
   A + 5beta-Pregnane-3,20-dione ⇌ AH2 + Prgstrn c  (periplasm)

326. 17beta-Hydroxyandrostan-3-one:(acceptor) delta4-oxidoreductase
   A + 5alpha-Dihydrotestosterone ⇌ AH2 + Tststerone c  (periplasm)

327. 21-Deoxycortisol,hydrogen-donor:oxygen oxidoreductase
   O2 + AH2 + 21-Deoxycortisol ⇌ H2O + A + Crtsl c  (periplasm)

328. Estradiol-17beta,hydrogen-donor:oxygen oxidoreductase
   O2 + AH2 + Estradiol c ⇌ H2O + A + 6beta-Hydroxyestradiol-17beta  (periplasm)

329. Pregnenolone,hydrogen-donor:oxygen oxidoreductase
   O2 + AH2 + Prgnlone c ⇌ H2O + A + 17alpha-Hydroxypregnenolone  (periplasm)

330. 17alpha-Hydroxypregnenolone,hydrogen-donor:oxygen oxidoreductase
   H+ + O2 + Nicotinamide adenine dinucleotide phosphate - reduced + 17alpha-Hydroxypregnenolone ⇌ H2O + Nicotinamide adenine dinucleotide phosphate + 17alpha,21-Dihydroxypregnenolone  (periplasm)

331. 11-Deoxycortisol delta5-delat4-isomerase
   H+ + Nicotinamide adenine dinucleotide - reduced + 11docrtsl c ⇌ Nicotinamide adenine dinucleotide + 17alpha,21-Dihydroxypregnenolone  (periplasm)

332. 17alpha-hydroxylase/17,20-lyase
   O2 + AH2 + 17alpha-Hydroxypregnenolone ⇌ ac + H2O + A + dhea  (periplasm)

333. Pregnenolone,hydrogen-donor:oxygen oxidoreductase (21-hydroxylating)
   O2 + AH2 + Prgnlone c ⇌ H2O + A + 21-Hydroxypregnenolone  (periplasm)

334. Steroid,hydrogen-donor:oxygen oxidoreductase
   H2O + A + 21-Deoxycortisol ⇌ O2 + AH2 + 11beta-Hydroxyprogesterone  (periplasm)

335. 17alpha-hydroxylase/17,20-lyase
   O2 + AH2 + 17alpha-Hydroxyprogesterone ⇌ ac + H2O + A + Androst-4-ene-3,17-dione  (periplasm)

336. 3beta-Hydroxyandrost-5-en-17-one 3-sulfate sulfohydrolase
   H2O + Dehydroepiandrosterone sulfate ⇌ so4 + dhea  (periplasm)

337. 3'-phosphoadenylylsulfate:alcohol sulfotransferase
   paps + dhea ⇌ pap + Dehydroepiandrosterone sulfate  (periplasm)

338. 3'-phosphoadenylyl-sulfate:cholesterol sulfotransferase
   paps + Chsterol c ⇌ pap + Cholesterol sulfate  (periplasm)

339. Cholesterol-sulfate sulfohydrolase
   so4 + Chsterol c ⇌ H2O + Cholesterol sulfate  (periplasm)

340. 3'-phosphoadenylyl-sulfate:pregnenolone sulfotransferase
   paps + Prgnlone c ⇌ pap + Pregnenolone sulfate  (periplasm)

341. Pregnenolone-sulfate sulfohydrolase
   so4 + Prgnlone c ⇌ H2O + Pregnenolone sulfate  (periplasm)

342. Androst-5-ene-3beta,17beta-diol:NAD+ oxidoreductase
   Nicotinamide adenine dinucleotide + Androst-5-ene-3beta,17beta-diol ⇌ H+ + Nicotinamide adenine dinucleotide - reduced + dhea  (periplasm)

343. Androst-5-ene-3beta,17beta-diol:NADP+ oxidoreductase
   Nicotinamide adenine dinucleotide phosphate + Androst-5-ene-3beta,17beta-diol ⇌ H+ + Nicotinamide adenine dinucleotide phosphate - reduced + dhea  (periplasm)

344. rxn02448
   H+ + O2 + Nicotinamide adenine dinucleotide phosphate - reduced + dhea ⇌ H2O + Nicotinamide adenine dinucleotide phosphate + eandrstrn  (periplasm)

345. 16alpha-Hydroxyandrost-4-ene-3,17-dione delta5-delat4-isomerase
   H+ + Nicotinamide adenine dinucleotide - reduced + 4-Androsten-16alpha-ol-3,17-dione ⇌ Nicotinamide adenine dinucleotide + eandrstrn  (periplasm)

346. 3beta-hydroxyandrost-5-en-17-one,NADPH:oxygen oxidoreductase(7alpha-hydroxylating)
   H+ + O2 + Nicotinamide adenine dinucleotide phosphate - reduced + dhea ⇌ H2O + Nicotinamide adenine dinucleotide phosphate + 7alpha-OH-DHEA  (periplasm)

347. Cortisol:NAD+ 11-oxidoreductase
   Nicotinamide adenine dinucleotide + Crtsl c ⇌ H+ + Nicotinamide adenine dinucleotide - reduced + Cortsn r  (periplasm)

348. Cortisol:NADP+ 11-oxidoreductase
   Nicotinamide adenine dinucleotide phosphate + Crtsl c ⇌ H+ + Nicotinamide adenine dinucleotide phosphate - reduced + Cortsn r  (periplasm)

349. 17alpha,21-dihydroxy-5beta-pregnane-3,11,20-trione:NADP+
   Nicotinamide adenine dinucleotide phosphate + 4,5beta-Dihydrocortisone ⇌ H+ + Nicotinamide adenine dinucleotide phosphate - reduced + Cortsn r  (periplasm)

350. 11beta,17alpha,21-Trihydroxy-5beta-pregnane-3,20-dione:NADP+
   Nicotinamide adenine dinucleotide phosphate + 5beta-Pregnane-11beta,17alpha,21-triol-3,20-dione ⇌ H+ + Nicotinamide adenine dinucleotide phosphate - reduced + Crtsl c  (periplasm)

351. R08995
   Crtsl c ⇌ 11beta-Hydroxyandrost-4-ene-3,17-dione  (periplasm)

352. 11beta-Hydroxyandrost-4-ene-3,17-dione:NADP+ 11-oxidoreductase
   Nicotinamide adenine dinucleotide phosphate + 11beta-Hydroxyandrost-4-ene-3,17-dione ⇌ H+ + Nicotinamide adenine dinucleotide phosphate - reduced + Adrenosterone  (periplasm)

353. 11beta,17beta-dihydroxy-4-androsten-3-one:NAD+ 17-oxidoreductase
   Nicotinamide adenine dinucleotide + 11beta-Hydroxytestosterone ⇌ H+ + Nicotinamide adenine dinucleotide - reduced + 11beta-Hydroxyandrost-4-ene-3,17-dione  (periplasm)

354. 11beta,17beta-dihydroxy-4-androsten-3-one:NADP+ 17-oxidoreductase
   Nicotinamide adenine dinucleotide phosphate + 11beta-Hydroxytestosterone ⇌ H+ + Nicotinamide adenine dinucleotide phosphate - reduced + 11beta-Hydroxyandrost-4-ene-3,17-dione  (periplasm)

355. 5beta-dihydrotestosterone:NADP+ 4,5-oxidoreductase
   Nicotinamide adenine dinucleotide phosphate + 5beta-Dihydrotestosterone ⇌ H+ + Nicotinamide adenine dinucleotide phosphate - reduced + Tststerone c  (periplasm)

356. Testosterone delta5-delat4-isomerase
   H+ + Nicotinamide adenine dinucleotide - reduced + Tststerone c ⇌ Nicotinamide adenine dinucleotide + Androst-5-ene-3beta,17beta-diol  (periplasm)

357. UDPglucuronate beta-D-glucuronosyltransferase(acceptor-unspecific)
   UDP-D-glucuronate + Tststerone c ⇌ UDP C9H11N2O12P2 + Testosterone 3-glucosiduronic acid  (periplasm)

358. UDPglucuronate beta-D-glucuronosyltransferase(acceptor-unspecific)
   UDP-D-glucuronate + Estrone cytosol ⇌ UDP C9H11N2O12P2 + Estrone 3-glucosiduronic acid  (periplasm)

359. UDPglucuronate beta-D-glucuronosyltransferase(acceptor-unspecific)
   UDP-D-glucuronate + Andrstrn c ⇌ UDP C9H11N2O12P2 + Androsterone glucuronide  (periplasm)

360. UDPglucuronate beta-D-glucuronosyltransferase(acceptor-unspecific)
   UDP-D-glucuronate + Estradiol c ⇌ UDP C9H11N2O12P2 + 17beta-estradiol 3-glucosiduronic acid  (periplasm)

361. UDPglucuronate beta-D-glucuronosyltransferase(acceptor-unspecific)
   UDP-D-glucuronate + 3alpha-Hydroxy-5beta-androstan-17-one ⇌ UDP C9H11N2O12P2 + Etiocholan-3alpha-ol-17-one 3-glucuronide  (periplasm)

362. UDPglucuronate beta-D-glucuronosyltransferase(acceptor-unspecific)
   UDP-D-glucuronate + 2-Methoxyestrone ⇌ UDP C9H11N2O12P2 + 2-Methoxyestrone 3-glucuronide  (periplasm)

363. UDPglucuronate beta-D-glucuronosyltransferase(acceptor-unspecific)
   UDP-D-glucuronate + 2-Methoxyestradiol-17beta ⇌ UDP C9H11N2O12P2 + 2-Methoxy-estradiol-17beta 3-glucuronide  (periplasm)

364. UDPglucuronate beta-D-glucuronosyltransferase(acceptor-unspecific)
   UDP-D-glucuronate + Estriol c ⇌ UDP C9H11N2O12P2 + 16-Glucuronide-estriol  (periplasm)

365. 20alpha-Hydroxy-4-pregnen-3-one:NAD+ 20-oxidoreductase
   Nicotinamide adenine dinucleotide + (S)-20-Hydroxypregn-4-en-3-one ⇌ H+ + Nicotinamide adenine dinucleotide - reduced + Prgstrn c  (periplasm)

366. 5alpha-pregnane-3,20-dione:NADP+ 5-oxidoreductase
   Nicotinamide adenine dinucleotide phosphate + 5alpha-Pregnane-3,20-dione ⇌ H+ + Nicotinamide adenine dinucleotide phosphate - reduced + Prgstrn c  (periplasm)

367. 20alpha-Hydroxy-4-pregnen-3-one:NADP+ 20-oxidoreductase
   Nicotinamide adenine dinucleotide phosphate + (S)-20-Hydroxypregn-4-en-3-one ⇌ H+ + Nicotinamide adenine dinucleotide phosphate - reduced + Prgstrn c  (periplasm)

368. Pregnenolone:NAD+ 3-oxidoreductase
   Nicotinamide adenine dinucleotide + Prgnlone c ⇌ H+ + Nicotinamide adenine dinucleotide - reduced + Prgstrn c  (periplasm)

369. 3-Oxo-5beta-steroid:NADP+ delta4-oxidoreductase
   H+ + Nicotinamide adenine dinucleotide phosphate - reduced + Prgstrn c ⇌ Nicotinamide adenine dinucleotide phosphate + 5beta-Pregnane-3,20-dione  (periplasm)

370. 3alpha-Hydroxy-5beta-pregnane-20-one:NAD+ oxidoreductase
   Nicotinamide adenine dinucleotide + 3alpha-Hydroxy-5beta-pregnane-20-one ⇌ H+ + Nicotinamide adenine dinucleotide - reduced + 5beta-Pregnane-3,20-dione  (periplasm)

371. 3alpha-Hydroxy-5beta-pregnane-20-one:NADP+ oxidoreductase
   Nicotinamide adenine dinucleotide phosphate + 3alpha-Hydroxy-5beta-pregnane-20-one ⇌ H+ + Nicotinamide adenine dinucleotide phosphate - reduced + 5beta-Pregnane-3,20-dione  (periplasm)

372. 20alpha-Hydroxycholesterol:oxygen oxidoreductase
   2 H+ + O2 + 2 Reduced adrenodoxin + 7 alpha-Hydroxycholesterol ⇌ H2O + 2 Oxidized adrenodoxin + 20alpha,22beta-Dihydroxycholesterol  (periplasm)

373. 22beta-Hydroxycholesterol:oxygen oxidoreductase
   2 H+ + O2 + 2 Reduced adrenodoxin + 22beta-Hydroxycholesterol ⇌ H2O + 2 Oxidized adrenodoxin + 20alpha,22beta-Dihydroxycholesterol  (periplasm)

374. pregnenolone,NADPH:oxygen oxidoreductase (7alpha-hydroxylating)
   H+ + O2 + Nicotinamide adenine dinucleotide phosphate - reduced + Prgnlone c ⇌ H2O + Nicotinamide adenine dinucleotide phosphate + 7alpha-Hydroxypregnenolone  (periplasm)

375. 11beta,21-Dihydroxy-3,20-oxo-5beta-pregnan-18-al:NADP+
   Nicotinamide adenine dinucleotide phosphate + 11beta,21-Dihydroxy-3,20-oxo-5beta-pregnan-18-al ⇌ H+ + Nicotinamide adenine dinucleotide phosphate - reduced + Aldstrn c  (periplasm)

376. R08953
   Aldstrn c ⇌ Aldosterone hemiacetal  (periplasm)

377. 20alpha-Hydroxycholesterol,hydrogen-donor:oxygen oxidoreductase
   H+ + O2 + Nicotinamide adenine dinucleotide phosphate - reduced + 7 alpha-Hydroxycholesterol ⇌ H2O + Nicotinamide adenine dinucleotide phosphate + 17alpha,20alpha-Dihydroxycholesterol  (periplasm)

378. Estradiol-17beta:NAD+ 17-oxidoreductase
   Nicotinamide adenine dinucleotide + Estradiol c ⇌ H+ + Nicotinamide adenine dinucleotide - reduced + Estrone cytosol  (periplasm)

379. Estradiol-17beta:NADP+ 17-oxidoreductase
   Nicotinamide adenine dinucleotide phosphate + Estradiol c ⇌ H+ + Nicotinamide adenine dinucleotide phosphate - reduced + Estrone cytosol  (periplasm)

380. rxn01694
   H+ + O2 + Nicotinamide adenine dinucleotide - reduced + Estrone cytosol ⇌ H2O + Nicotinamide adenine dinucleotide + 2-Hydroxyestrone  (periplasm)

381. rxn01695
   H+ + O2 + Nicotinamide adenine dinucleotide phosphate - reduced + Estrone cytosol ⇌ H2O + Nicotinamide adenine dinucleotide phosphate + 2-Hydroxyestrone  (periplasm)

382. rxn03258
   amet + 2-Hydroxyestrone ⇌ S-Adenosyl-L-homocysteine + 2-Methoxyestrone  (periplasm)

383. rxn03260
   amet + 2-Hydroxyestradiol-17beta ⇌ S-Adenosyl-L-homocysteine + 2-Methoxyestradiol-17beta  (periplasm)

384. rxn01696
   H+ + O2 + Nicotinamide adenine dinucleotide phosphate - reduced + Estrone cytosol ⇌ H2O + Nicotinamide adenine dinucleotide phosphate + 16alpha-Hydroxyestrone  (periplasm)

385. Estriol:NAD+ 17-oxidoreductase
   Nicotinamide adenine dinucleotide + Estriol c ⇌ H+ + Nicotinamide adenine dinucleotide - reduced + 16alpha-Hydroxyestrone  (periplasm)

386. Estriol:NADP+ 17-oxidoreductase
   Nicotinamide adenine dinucleotide phosphate + Estriol c ⇌ H+ + Nicotinamide adenine dinucleotide phosphate - reduced + 16alpha-Hydroxyestrone  (periplasm)

387. 3alpha-Hydroxysteroid:NAD+ oxidoreductase (A-specific)
   Nicotinamide adenine dinucleotide + Andrstrn c ⇌ H+ + Nicotinamide adenine dinucleotide - reduced + 5alpha-androstane-3,17-dione  (periplasm)

388. 3alpha-Hydroxysteroid:NADP+ oxidoreductase (A-specific)
   Nicotinamide adenine dinucleotide phosphate + Andrstrn c ⇌ H+ + Nicotinamide adenine dinucleotide phosphate - reduced + 5alpha-androstane-3,17-dione  (periplasm)

389. rxn02214
   H+ + O2 + Nicotinamide adenine dinucleotide - reduced + Estradiol c ⇌ H2O + Nicotinamide adenine dinucleotide + 2-Hydroxyestradiol-17beta  (periplasm)

390. rxn02216
   H+ + O2 + Nicotinamide adenine dinucleotide phosphate - reduced + Estradiol c ⇌ H2O + Nicotinamide adenine dinucleotide phosphate + 2-Hydroxyestradiol-17beta  (periplasm)

391. rxn02215
   H+ + O2 + Nicotinamide adenine dinucleotide phosphate - reduced + Estradiol c ⇌ H2O + Nicotinamide adenine dinucleotide phosphate + Estriol c  (periplasm)

392. 3alpha-Hydroxy-5beta-androstan-17-one:NAD+ oxidoreductase
   Nicotinamide adenine dinucleotide + 3alpha-Hydroxy-5beta-androstan-17-one ⇌ H+ + Nicotinamide adenine dinucleotide - reduced + 5beta-Androstane-3,17-dione  (periplasm)

393. 3alpha-Hydroxy-5beta-androstan-17-one:NADP+ oxidoreductase
   Nicotinamide adenine dinucleotide phosphate + 3alpha-Hydroxy-5beta-androstan-17-one ⇌ H+ + Nicotinamide adenine dinucleotide phosphate - reduced + 5beta-Androstane-3,17-dione  (periplasm)

394. Cortolone:NAD+ oxidoreductase
   Nicotinamide adenine dinucleotide + Cortolone ⇌ H+ + Nicotinamide adenine dinucleotide - reduced + Urocortisone  (periplasm)

395. Urocortisone:NAD+ oxidoreductase (B-specific)
   Nicotinamide adenine dinucleotide + Urocortisone ⇌ H+ + Nicotinamide adenine dinucleotide - reduced + 4,5beta-Dihydrocortisone  (periplasm)

396. Urocortisone:NADP+ oxidoreductase (B-specific)
   H+ + Nicotinamide adenine dinucleotide phosphate - reduced + 4,5beta-Dihydrocortisone ⇌ Nicotinamide adenine dinucleotide phosphate + Urocortisone  (periplasm)

397. Cortol:NAD+ oxidoreductase
   Nicotinamide adenine dinucleotide + Cortol ⇌ H+ + Nicotinamide adenine dinucleotide - reduced + Urocortisol  (periplasm)

398. Urocortisol:NAD+ oxidoreductase (B-specific)
   Nicotinamide adenine dinucleotide + Urocortisol ⇌ H+ + Nicotinamide adenine dinucleotide - reduced + 5beta-Pregnane-11beta,17alpha,21-triol-3,20-dione  (periplasm)

399. Urocortisol:NADP+ oxidoreductase (B-specific)
   Nicotinamide adenine dinucleotide phosphate + Urocortisol ⇌ H+ + Nicotinamide adenine dinucleotide phosphate - reduced + 5beta-Pregnane-11beta,17alpha,21-triol-3,20-dione  (periplasm)

400. 3alpha,11beta,21-Trihydroxy-20-oxo-5beta-pregnan-18-al:NAD+
   Nicotinamide adenine dinucleotide + 3alpha,11beta,21-Trihydroxy-20-oxo-5beta-pregnan-18-al ⇌ H+ + Nicotinamide adenine dinucleotide - reduced + 11beta,21-Dihydroxy-3,20-oxo-5beta-pregnan-18-al  (periplasm)

401. 3alpha,11beta,21-Trihydroxy-20-oxo-5beta-pregnan-18-al:NADP+
   Nicotinamide adenine dinucleotide phosphate + 3alpha,11beta,21-Trihydroxy-20-oxo-5beta-pregnan-18-al ⇌ H+ + Nicotinamide adenine dinucleotide phosphate - reduced + 11beta,21-Dihydroxy-3,20-oxo-5beta-pregnan-18-al  (periplasm)

402. Tetrahydrocorticosterone:NAD+ oxidoreductase (B-specific)
   Nicotinamide adenine dinucleotide + Tetrahydrocorticosterone ⇌ H+ + Nicotinamide adenine dinucleotide - reduced + 5beta-Pregnane-11beta,21-diol-3,20-dione  (periplasm)

403. Tetrahydrocorticosterone:NADP+ oxidoreductase (B-specific)
   Nicotinamide adenine dinucleotide phosphate + Tetrahydrocorticosterone ⇌ H+ + Nicotinamide adenine dinucleotide phosphate - reduced + 5beta-Pregnane-11beta,21-diol-3,20-dione  (periplasm)

404. Tetrahydrocorticosterone:NADP+ 11-oxidoreductase
   Nicotinamide adenine dinucleotide phosphate + Tetrahydrocorticosterone ⇌ H+ + Nicotinamide adenine dinucleotide phosphate - reduced + 5beta-Pregnane-3alpha,21-diol-11,20-dione  (periplasm)

405. 3alpha,20alpha,21-Trihydroxy-5beta-pregnane-11-one:NAD+
   Nicotinamide adenine dinucleotide + 3alpha,20alpha,21-Trihydroxy-5beta-pregnane-11-one ⇌ H+ + Nicotinamide adenine dinucleotide - reduced + 5beta-Pregnane-3alpha,21-diol-11,20-dione  (periplasm)

406. Pregnanediol:NAD+ oxidoreductase
   Nicotinamide adenine dinucleotide + Diol ⇌ H+ + Nicotinamide adenine dinucleotide - reduced + 3alpha-Hydroxy-5beta-pregnane-20-one  (periplasm)

407. 5alpha-pregnan-20alpha-ol-3-one:NADP+ 20-oxidoreductase
   Nicotinamide adenine dinucleotide phosphate + Allopregnan-20alpha-ol-3-one ⇌ H+ + Nicotinamide adenine dinucleotide phosphate - reduced + 5alpha-Pregnane-3,20-dione  (periplasm)

408. 3alpha-hydroxy-5alpha-pregnan-20-one:NADP+ 3-oxidoreductase(A-specific)
   H+ + Nicotinamide adenine dinucleotide phosphate - reduced + 5alpha-Pregnane-3,20-dione ⇌ Nicotinamide adenine dinucleotide phosphate + 3-alpha-OH DHP  (periplasm)

409. 5alpha-pregnane-3alpha,20alpha-diol:NADP+ 20-oxidoreductase
   Nicotinamide adenine dinucleotide phosphate + Allopregnane-3alpha,20alpha-diol ⇌ H+ + Nicotinamide adenine dinucleotide phosphate - reduced + 3-alpha-OH DHP  (periplasm)

410. 5alpha-pregnane-3alpha,20alpha-diol:NADP+ oxidoreductase(A-specific)
   H+ + Nicotinamide adenine dinucleotide phosphate - reduced + Allopregnan-20alpha-ol-3-one ⇌ Nicotinamide adenine dinucleotide phosphate + Allopregnane-3alpha,20alpha-diol  (periplasm)

411. Androstan-3alpha,17beta-diol:NADP+ oxidoreductase
   H+ + Nicotinamide adenine dinucleotide phosphate - reduced + 5alpha-Dihydrotestosterone ⇌ Nicotinamide adenine dinucleotide phosphate + Androstan-3alpha,17beta-diol  (periplasm)